A KEGG organism pathway
Organism: Bordetella pertussis Tohama I (Prokaryotes > Bacteria > Betaproteobacteria > Bordetella)
Projected from a reference pathway through KEGG orthologs, so not all of it need apply to this organism.

## Reaction sequence 1
Step 1: D-Fructose 6-phosphate => D-Glucosamine 6-phosphate. L-Glutamine + D-Fructose 6-phosphate <=> L-Glutamate + D-Glucosamine 6-phosphate (R00768, EC 2.6.1.16). Catalysed by glutamine---fructose-6-phosphate transaminase (isomerizing): glmS (BP0666).
Step 2: D-Glucosamine 6-phosphate => alpha-D-Glucosamine 1-phosphate. alpha-D-Glucosamine 1-phosphate <=> D-Glucosamine 6-phosphate (R02060, EC 5.4.2.10). Catalysed by phosphoglucosamine mutase: mrsA (BP1075).
Step 3: alpha-D-Glucosamine 1-phosphate => N-Acetyl-alpha-D-glucosamine 1-phosphate. Acetyl-CoA + alpha-D-Glucosamine 1-phosphate <=> CoA + N-Acetyl-alpha-D-glucosamine 1-phosphate (R05332, EC 2.3.1.157). Catalysed by bifunctional UDP-N-acetylglucosamine pyrophosphorylase / glucosamine-1-phosphate N-acetyltransferase: glmU (BP3730).
Step 4: N-Acetyl-alpha-D-glucosamine 1-phosphate => UDP-N-acetyl-alpha-D-glucosamine. UTP + N-Acetyl-alpha-D-glucosamine 1-phosphate <=> Diphosphate + UDP-N-acetyl-alpha-D-glucosamine (R00416, EC 2.7.7.23). Catalysed by bifunctional UDP-N-acetylglucosamine pyrophosphorylase / glucosamine-1-phosphate N-acetyltransferase: glmU.
Step 5: UDP-N-acetyl-alpha-D-glucosamine => UDP-N-acetyl-3-(1-carboxyvinyl)-D-glucosamine. Phosphoenolpyruvate + UDP-N-acetyl-alpha-D-glucosamine <=> UDP-N-acetyl-3-(1-carboxyvinyl)-D-glucosamine + Orthophosphate (R00660, EC 2.5.1.7). Catalysed by UDP-N-acetylglucosamine 1-carboxyvinyltransferase: murA (BP3766).
Step 6: UDP-N-acetyl-3-(1-carboxyvinyl)-D-glucosamine => UDP-N-acetylmuramate. UDP-N-acetylmuramate + NAD+ <=> UDP-N-acetyl-3-(1-carboxyvinyl)-D-glucosamine + NADH + H+ (R03191, EC 1.3.1.98). Catalysed by UDP-N-acetylmuramate dehydrogenase: murB (BP2510). Alternatively: UDP-N-acetylmuramate + NADP+ <=> UDP-N-acetyl-3-(1-carboxyvinyl)-D-glucosamine + NADPH + H+ (R03192, EC 1.3.1.98). Catalysed by UDP-N-acetylmuramate dehydrogenase: murB.

## Reaction sequence 2
Step 1: Sedoheptulose 7-phosphate <=> D-glycero-beta-D-manno-Heptose 7-phosphate (R05645, EC 5.3.1.28). Catalysed by D-sedoheptulose 7-phosphate isomerase: BP0388.
Step 2: D-glycero-beta-D-manno-Heptose 7-phosphate => D-glycero-beta-D-manno-Heptose 1,7-bisphosphate. ATP + D-glycero-beta-D-manno-Heptose 7-phosphate <=> ADP + D-glycero-beta-D-manno-Heptose 1,7-bisphosphate (R05646, EC 2.7.1.167). Catalysed by D-glycero-beta-D-manno-heptose-7-phosphate kinase: rfaE (BP0954).
Step 3: D-glycero-beta-D-manno-Heptose 1,7-bisphosphate => D-glycero-beta-D-manno-Heptose 1-phosphate. D-glycero-beta-D-manno-Heptose 1,7-bisphosphate + H2O <=> D-glycero-beta-D-manno-Heptose 1-phosphate + Orthophosphate (R05647, EC 3.1.3.82). Catalysed by D-glycero-D-manno-heptose 1,7-bisphosphate phosphatase: BP0035.
Step 4: D-glycero-beta-D-manno-Heptose 1-phosphate => ADP-D-glycero-beta-D-manno-heptose. ATP + D-glycero-beta-D-manno-Heptose 1-phosphate <=> Diphosphate + ADP-D-glycero-beta-D-manno-heptose (R05644, EC 2.7.7.70). Catalysed by D-glycero-beta-D-manno-heptose 1-phosphate adenylyltransferase: BP3602.
Step 5: ADP-D-glycero-beta-D-manno-heptose <=> ADP-L-glycero-beta-D-manno-heptose (R05176, EC 5.1.3.20). Catalysed by ADP-L-glycero-D-manno-heptose 6-epimerase: rfaD (BP0955).

## Reaction sequence 3
Step 1: UDP-N-acetyl-alpha-D-glucosamine => UDP-N-acetyl-2-amino-2-deoxy-D-glucuronate. UDP-N-acetyl-alpha-D-glucosamine + 2 NAD+ + H2O <=> UDP-N-acetyl-2-amino-2-deoxy-D-glucuronate + 2 NADH + 2 H+ (R00421, EC 1.1.1.136). Catalysed by UDP-N-acetyl-D-glucosamine/UDP-N-acetyl-D-galactosamine dehydrogenase: wbpO (BP1629), wbpO (BP3150).
Step 2: UDP-N-acetyl-2-amino-2-deoxy-D-glucuronate => UDP-2-acetamido-2-deoxy-alpha-D-ribo-hex-3-uluronate. UDP-N-acetyl-2-amino-2-deoxy-D-glucuronate + NAD+ <=> UDP-2-acetamido-2-deoxy-alpha-D-ribo-hex-3-uluronate + NADH + H+ (R10140, EC 1.1.1.335). Catalysed by UDP-N-acetyl-2-amino-2-deoxyglucuronate dehydrogenase: bplA (BP0093).
Step 3: UDP-2-acetamido-2-deoxy-alpha-D-ribo-hex-3-uluronate => UDP-2-acetamido-3-amino-2,3-dideoxy-alpha-D-glucuronate. UDP-2-acetamido-2-deoxy-alpha-D-ribo-hex-3-uluronate + L-Glutamate <=> UDP-2-acetamido-3-amino-2,3-dideoxy-alpha-D-glucuronate + 2-Oxoglutarate (R10141, EC 2.6.1.98). Catalysed by UDP-2-acetamido-2-deoxy-ribo-hexuluronate aminotransferase: bplC (BP0091).
Step 4: UDP-2-acetamido-3-amino-2,3-dideoxy-alpha-D-glucuronate => UDP-2,3-diacetamido-2,3-dideoxy-alpha-D-glucuronate. Acetyl-CoA + UDP-2-acetamido-3-amino-2,3-dideoxy-alpha-D-glucuronate <=> CoA + UDP-2,3-diacetamido-2,3-dideoxy-alpha-D-glucuronate (R10100, EC 2.3.1.201). Catalysed by UDP-2-acetamido-3-amino-2,3-dideoxy-glucuronate N-acetyltransferase: bplB (BP0092).
Step 5: UDP-2,3-diacetamido-2,3-dideoxy-alpha-D-glucuronate <=> UDP-2,3-diacetamido-2,3-dideoxy-alpha-D-mannuronate (R09600, EC 5.1.3.23). Catalysed by UDP-GlcNAc3NAcA epimerase: bplD (BP0090).

## Reaction sequence 4
Step 1: D-Ribulose 5-phosphate => D-Arabinose 5-phosphate. D-Arabinose 5-phosphate <=> D-Ribulose 5-phosphate (R01530, EC 5.3.1.13). Catalysed by arabinose-5-phosphate isomerase: BP0701.
Step 2: D-Arabinose 5-phosphate => 3-Deoxy-D-manno-octulosonate 8-phosphate. 3-Deoxy-D-manno-octulosonate 8-phosphate + Orthophosphate <=> Phosphoenolpyruvate + D-Arabinose 5-phosphate + H2O (R03254, EC 2.5.1.55). Catalysed by 2-dehydro-3-deoxyphosphooctonate aldolase (KDO 8-P synthase): kdsA (BP2388).
Step 3: 3-Deoxy-D-manno-octulosonate 8-phosphate => 3-Deoxy-D-manno-octulosonate. 3-Deoxy-D-manno-octulosonate 8-phosphate + H2O <=> 3-Deoxy-D-manno-octulosonate + Orthophosphate (R03350, EC 3.1.3.45). Catalysed by 3-deoxy-D-manno-octulosonate 8-phosphate phosphatase (KDO 8-P phosphatase): BP0700.
Step 4: 3-Deoxy-D-manno-octulosonate => CMP-3-deoxy-D-manno-octulosonate. CTP + 3-Deoxy-D-manno-octulosonate <=> Diphosphate + CMP-3-deoxy-D-manno-octulosonate (R03351, EC 2.7.7.38). Catalysed by 3-deoxy-manno-octulosonate cytidylyltransferase (CMP-KDO synthetase): BP2768.

## Reaction sequence 5
Step 1: UDP-N-acetyl-alpha-D-glucosamine => UDP-N-acetyl-2-amino-2-deoxy-D-glucuronate. Reaction R00421 (wbpO), as in step 1 of reaction sequence 3.
Step 2: UDP-N-acetyl-2-amino-2-deoxy-D-glucuronate <=> UDP-N-acetyl-D-galactosaminuronic acid (R08706, EC 5.1.3.45). Catalysed by UDP-N-acetylglucosamine/UDP-N-acetyl-alpha-D-glucosaminouronate 4-epimerase: wbpP (BP1630), BP3149.
Step 3: From the substrate of step 1: UDP-N-acetyl-alpha-D-glucosamine <=> UDP-N-acetyl-D-galactosamine (R00418, EC 5.1.3.7). Catalysed by UDP-N-acetylglucosamine/UDP-N-acetyl-alpha-D-glucosaminouronate 4-epimerase: wbpP, BP3149.
Step 4: UDP-N-acetyl-D-galactosamine => UDP-N-acetyl-D-galactosaminuronic acid. UDP-N-acetyl-D-galactosamine + 2 NAD+ + H2O <=> UDP-N-acetyl-D-galactosaminuronic acid + 2 NADH + 2 H+ (R06894, EC 1.1.1.-). Catalysed by UDP-N-acetyl-D-glucosamine/UDP-N-acetyl-D-galactosamine dehydrogenase: wbpO.

## Reaction sequence 6
Step 1: 1,6-Anhydro-N-acetyl-beta-muramate => N-Acetylmuramic acid 6-phosphate. ATP + 1,6-Anhydro-N-acetyl-beta-muramate + H2O <=> ADP + N-Acetylmuramic acid 6-phosphate (R12755, EC 2.7.1.170). Catalysed by anhydro-N-acetylmuramic acid kinase: BP2957.
Step 2: N-Acetylmuramic acid 6-phosphate => N-Acetylmuramate. N-Acetylmuramic acid 6-phosphate + H2O <=> N-Acetylmuramate + Orthophosphate (R11785, EC 3.1.3.105). Catalysed by N-acetyl-D-muramate 6-phosphate phosphatase: BP0941.
Step 3: N-Acetylmuramate => N-Acetylmuramic acid alpha-1-phosphate. N-Acetylmuramate + ATP <=> N-Acetylmuramic acid alpha-1-phosphate + ADP (R11024, EC 2.7.1.221). Catalysed by N-acetylmuramate 1-kinase: BP3328.
Step 4: N-Acetylmuramic acid alpha-1-phosphate => UDP-N-acetylmuramate. N-Acetylmuramic acid alpha-1-phosphate + UTP <=> UDP-N-acetylmuramate + Diphosphate (R11025, EC 2.7.7.99). Catalysed by N-acetyl-alpha-D-muramate 1-phosphate uridylyltransferase: BP3327.

## Reaction sequence 7 (genes listed for only part of it)
Step 1: D-Glucose 1-phosphate => dTDP-glucose. Reaction R02328. No gene is listed for this step.
Step 2: dTDP-glucose => dTDP-4-oxo-6-deoxy-D-glucose. dTDP-glucose <=> dTDP-4-oxo-6-deoxy-D-glucose + H2O (R06513, EC 4.2.1.46). Catalysed by dTDP-glucose 4,6-dehydratase: rfbB (BP0109).
Step 3: dTDP-4-oxo-6-deoxy-D-glucose <=> dTDP-4-dehydro-beta-L-rhamnose (R06514, EC 5.1.3.13). Catalysed by dTDP-4-dehydrorhamnose 3,5-epimerase: rfbC (BP0107).
Step 4: dTDP-4-dehydro-beta-L-rhamnose => dTDP-L-rhamnose. dTDP-L-rhamnose + NADP+ <=> dTDP-4-dehydro-beta-L-rhamnose + NADPH + H+ (R02777, EC 1.1.1.133). Catalysed by dTDP-4-dehydrorhamnose reductase: rfbD (BP0108).

## Reaction sequence 8 (genes listed for only part of it)
Step 1: alpha-D-Glucose => alpha-D-Glucose 6-phosphate. Reaction R01786 or R02189. No gene is listed for this step.
Step 2: alpha-D-Glucose 6-phosphate => D-Glucose 1-phosphate. D-Glucose 1-phosphate <=> alpha-D-Glucose 6-phosphate (R00959, EC 5.4.2.2). Catalysed by phosphomannomutase / phosphoglucomutase: pgm (BP1970), pgm (BP3141).
Step 3: D-Glucose 1-phosphate => UDP-glucose. UTP + D-Glucose 1-phosphate <=> Diphosphate + UDP-glucose (R00289, EC 2.7.7.9). Catalysed by UTP--glucose-1-phosphate uridylyltransferase: BP3403.

## Reaction sequence 9 (genes listed for only part of it)
Step 1: Sedoheptulose 7-phosphate <=> D-glycero-alpha-D-manno-Heptose 7-phosphate (R09769, EC 5.3.1.28). Catalysed by D-sedoheptulose 7-phosphate isomerase: BP0388.
Step 2: D-glycero-alpha-D-manno-Heptose 7-phosphate => D-glycero-alpha-D-manno-Heptose 1,7-bisphosphate. Reaction R09770. No gene is listed for this step.
Step 3: D-glycero-alpha-D-manno-Heptose 1,7-bisphosphate => D-glycero-alpha-D-manno-Heptose 1-phosphate. D-glycero-alpha-D-manno-Heptose 1,7-bisphosphate + H2O <=> D-glycero-alpha-D-manno-Heptose 1-phosphate + Orthophosphate (R09771, EC 3.1.3.83). Catalysed by D-glycero-D-manno-heptose 1,7-bisphosphate phosphatase: BP0035.
Step 4: D-glycero-alpha-D-manno-Heptose 1-phosphate => GDP-D-glycero-alpha-D-manno-heptose. Reaction R09772. No gene is listed for this step.

## Further reactions
* UDP-N-acetyl-alpha-D-glucosamine => UDP-2-acetamido-4-dehydro-2,6-dideoxyglucose. UDP-N-acetyl-alpha-D-glucosamine <=> UDP-2-acetamido-4-dehydro-2,6-dideoxyglucose + H2O (R10266, EC 4.2.1.135). Catalysed by UDP-N-acetylglucosamine 4,6-dehydratase: bplL (BP0082).
* CDP-4-dehydro-6-deoxy-D-glucose => CDP-4-dehydro-3,6-dideoxy-D-glucose. CDP-4-dehydro-3,6-dideoxy-D-glucose + NAD+ + H2O <=> CDP-4-dehydro-6-deoxy-D-glucose + NADH + H+ (R03391, EC 1.17.1.1). Catalysed by CDP-4-dehydro-6-deoxyglucose reductase, E3: BP0362, ascD (BP1817).
* CDP-4-dehydro-6-deoxy-D-glucose => CDP-4-dehydro-3,6-dideoxy-D-glucose. CDP-4-dehydro-3,6-dideoxy-D-glucose + NADP+ + H2O <=> CDP-4-dehydro-6-deoxy-D-glucose + NADPH + H+ (R03392, EC 1.17.1.1). Catalysed by CDP-4-dehydro-6-deoxyglucose reductase, E3: BP0362, ascD.
* D-Mannose 6-phosphate <=> D-Mannose 1-phosphate (R01818, EC 5.4.2.8). Catalysed by phosphomannomutase: pgm; phosphomannomutase / phosphoglucomutase: pgm.
* UDP-glucose => UDP-glucuronate. UDP-glucose + H2O + 2 NAD+ <=> UDP-glucuronate + 2 NADH + 2 H+ (R00286, EC 1.1.1.22). Catalysed by UDPglucose 6-dehydrogenase: rkpK (BP3728).
* alpha-D-Glucose 6-phosphate <=> D-Fructose 6-phosphate (R13199, EC 5.3.1.9). Catalysed by glucose-6-phosphate isomerase: pgi (BP1971), pgi (BP3142).
* N-Acetyl-D-glucosamine => N-Acetyl-alpha-D-glucosamine 1-phosphate. N-Acetyl-D-glucosamine + ATP <=> N-Acetyl-alpha-D-glucosamine 1-phosphate + ADP (R08968, EC 2.7.1.162, 2.7.1.-). Catalysed by N-acetylmuramate 1-kinase: BP3328.

Name of this pathway: Biosynthesis of nucleotide sugars - Bordetella pertussis Tohama I
KEGG pathway bpe01250
Class: Pathway map

## Modules complete in this genome
* CMP-KDO biosynthesis, ribulose-5P => CMP-KDO (M00063)
* ADP-LDmanHep biosynthesis, sedoheptulose-7P => ADP-LDmanHep (M00064)
* UDP-GlcNAc biosynthesis, prokaryotes, Fru-6P => UDP-GlcNAc (M00909)
* UDP-MurNAc biosynthesis, Fru-6P => UDP-MurNAc (M00995)
* UDP-GalNAcA biosynthesis, UDP-GlcNAc => UDP-GalNAcA (M01036)
* UDP-ManNAc3NAcA biosynthesis, UDP-GlcNAc => UDP-ManNAc3NAcA (M01035)
* UDP-MurNAc biosynthesis, anhMurNAc => UDP-MurNAc (M00996)
